One subsystem of Lactobacillus sanfranciscensis DSM 20451 (Tjmoutinho/Lactobacillus), a genome-scale metabolic model of Fructilactobacillus sanfranciscensis: 3 reactions and 2 genes.
The model file names no subsystems; reactions are grouped by the subsystem or pathway that their identifiers have in BiGG, VMH, KEGG or MetaCyc, so a group may be only a fragment of its pathway.

1. (R,R)-Butane-2,3-diol:NAD+ oxidoreductase, EC 1.1.1.4
   NAD + BDOH <=> NADH + H+ + ACTN  (cytosol)
   Genes: 1423800_._3_._peg_._597

2. (R)-Acetoin racemase, EC 5.1.2.4
   ACTN <=> (S)-Acetoin  (cytosol)
   Genes: 1423800_._3_._peg_._474

3. Acetoin:NAD+ oxidoreductase, EC 1.1.1.-, 1.1.1.304, 1.1.1.5
   NAD + ACTN <=> NADH + H+ + DTYL  (cytosol)
   Genes: 1423800_._3_._peg_._597

Genes: 1423800_._3_._peg_._597, 1423800_._3_._peg_._474

Subsystem: Butanoate metabolism